Sulfur metabolism in Photorhabdus luminescens NBAII H75HRPL105
Subsystem of AGORA2 Photorhabdus luminescens NBAII H75HRPL105, a genome-scale metabolic model of Photorhabdus luminescens NBAII H75HRPL105, version 2.01. It holds 6 reactions and 8 genes.
Reactions are grouped by the subsystem they have in other AGORA2 strains.

1. Sulfate adenyltransferase, EC 2.7.7.4
   ATP + GTP + H2O + sulfate → 5-adenylyl sulfate(2-) + GDP + phosphate + Diphosphate  (cytoplasm)
   Genes: X537_RS18455 and X537_RS18460

2. sulfite reductase (NADPH2), EC 1.8.2.2
   3 H2O + Hydrogen sulfide + 3 NADP+ ⇌ 5 H+ + 3 NADPH + Sulfite  (cytoplasm)
   Genes: X537_RS18435 and X537_RS18440

3. Thiosulfate Sulfurtransferase, EC 2.8.1.1
   hydrogen cyanide + thiosulfate(2-) ⇌ H+ + Sulfite + thiocyanate  (cytoplasm)
   Genes: X537_RS12685

4. Taurine dioxygenase, EC 1.14.11.17
   2-Oxoglutarate + O2 + Taurine → Aminoacetaldehyde + CO2 + H+ + Sulfite + Succinate  (cytoplasm)
   Genes: X537_RS08905

5. AMP,sulfite:thioredoxin-disulfide oxidoreductase(adenosine-5-phosphosulfate-forming), EC 1.8.4.10
   H2O + Phosphoadenosine phosphosulfate + Reduced thioredoxin → AMP + 2 H+ + phosphate + Sulfite + Oxidized thioredoxin  (cytoplasm)
   Genes: X537_RS18445 and unknown gene

6. Thioredoxin reductase (EC 1.8.1.9)
   H+ + NADPH + Oxidized thioredoxin ⇌ NADP+ + Reduced thioredoxin  (cytoplasm)
   Genes: X537_RS06845

Genes: X537_RS18445, X537_RS18455, X537_RS18460, X537_RS18435, X537_RS18440, X537_RS08905, X537_RS12685, X537_RS06845